1196163.3 (emmamglass/PATHGENN): Alanine, aspartate and glutamate metabolism
Organism: Listeria monocytogenes serotype 1/2b str. 10-0810
20 reactions and 31 genes.
The model file names no subsystems; reactions are grouped by the subsystem or pathway that their identifiers have in BiGG, VMH, KEGG or MetaCyc, so a group may be only a fragment of its pathway.
Identifiers like lmc:Lm4b_00933 are KEGG genes, often of other species, which seem to stand in for this genome's matching genes.

reaction | equation | compartment | EC | gene rule | PMID
rxn32195_c: Succinate-Semialdehyde Dehydrogenase (Nad(P)+) | 4-Oxobutanoate + H2O + NADP <=> Succinate + NADPH + 2 H+ | cytosol | 1.2.1.16, 1.2.1.79 | lmc:Lm4b_00933 | -
rxn31894_c: Succinate-semialdehyde dehydrogenase | H2O + NAD + 4-Oxobutanoate <=> NADH + Succinate + 2 H+ | cytosol | 1.2.1.16, 1.2.1.24 | lmc:Lm4b_00933 | -
rxn24177_c: 2-Oxosuccinamate amidohydrolase | 2-Oxosuccinamate + H2O <=> NH3 + Oxaloacetate | cytosol | 3.5.1.-, 3.5.1.3 | lmc:Lm4b_00310 or liw:AX25_09275 or cthm:CFE_0449 | -
rxn30355_c: 2-oxoglutarate-glutamate aminotransferase | 2-Oxoglutarate + L-Aspartate <=> Oxaloacetate + L-Glutamate | cytosol | 2.6.1.1 | pfu:PF0522 or lmf:LMOf2365_1926 | -
rxn27887_c: Glutamate Dehydrogenase 2 | NADP + H2O + L-Glutamate <=> NADPH + 2-Oxoglutarate + NH3 + H+ | cytosol | 1.4.1.3, 1.4.1.4 | lmf:LMOf2365_0589 or mbj:KQ51_01037 or dpr:Despr_2778 or lmoz:LM1816_07247 or lmf:LMOf2365_1758 | -
rxn38029_c: ALT | L-Alanine + 2-Oxoglutarate <=> Pyruvate + L-Glutamate | cytosol | 2.6.1.2 | lrn:CMV25_06685 | -
rxn00278_c: L-Alanine:NAD+ oxidoreductase (deaminating) | H2O + NAD + L-Alanine <=> NADH + NH3 + Pyruvate + H+ | cytosol | 1.4.1.1 | lmf:LMOf2365_1601 | -
rxn32371_c: Glucosamine--Fructose-6-Phosphate Aminotransferase (Isomerizing) | L-Glutamine + D-fructose-6-phosphate <=> D-Glucosamine phosphate + L-Glutamate | cytosol | 2.6.1.16 | pseg:D3H65_15160 or lmc:Lm4b_00754 or fop:FNB79_05205 | -
rxn34786_c: GLUDC | L-Glutamate + H+ => GABA + CO2 | cytosol | 4.1.1.15 | lmn:LM5578_0480 or lmc:Lm4b_02334 or lmf:LMOf2365_2405 | -
rxn19836_c: Glutamate-Ammonia Ligase | ATP + NH3 + L-Glutamate => ADP + Phosphate + L-Glutamine + H+ | cytosol | 6.3.1.2 | lmo:lmo1299 | -
rxn30680_c: GLUN | H2O + L-Glutamine => NH3 + L-Glutamate | cytosol | 3.5.1.2, 3.5.1.38, 6.3.5.4 | haxi:HAALTHF_04080n or lmp:MUO_09420 or lmf:LMOf2365_1864 | -
rxn27889_c: GOGAT | NADP + 2 L-Glutamate <=> NADPH + 2-Oxoglutarate + L-Glutamine + H+ | cytosol | 1.4.1.13 | lmoz:LM1816_07247 or lmf:LMOf2365_1758 | -
rxn31885_c: 2-Oxoglutaramate amidohydrolase | 2-Oxoglutaramate + H2O <=> NH3 + 2-Oxoglutarate | cytosol | 3.5.1.-, 3.5.1.111, 3.5.1.3 | lmc:Lm4b_00310 or liw:AX25_09275 or cthm:CFE_0449 | -
rxn38046_c: AS | H2O + ATP + L-Aspartate + L-Glutamine => PPi + AMP + L-Glutamate + 2 H+ + L-Asparagine | cytosol | 6.3.5.4 | lmf:LMOf2365_1687 | -
rxn30618_c: ASNN | L-Asparagine + H2O => NH3 + L-Aspartate | cytosol | 3.5.1.1, 3.5.1.38 | lmo:lmo1940 or lec:LGMK_02530 | -
rxn32053_c: L-ASPARTATE-OXIDASE-RXN | H2O + O2 + L-Aspartate => NH3 + H2O2 + Oxaloacetate | cytosol | 1.4.3.16, 1.4.3.2 | lmc:Lm4b_02035 | -
rxn27717_c: ARGSS | ATP + L-Aspartate + Citrulline => PPi + AMP + 2 H+ + L-Argininosuccinate | cytosol | 6.3.4.5 | lmf:LMOf2365_2122 | -
rxn27716_c: 2-(Nomega-L-arginino)succinate arginine-lyase (fumarate-forming) | L-Argininosuccinate <=> L-Arginine + Fumarate | cytosol | 4.3.2.1 | cbol:CGC65_22565 or lmc:Lm4b_02112 | -
rxn00347_c: L-Aspartate ammonia-lyase | L-Aspartate <=> NH3 + Fumarate | cytosol | 3.5.1.38, 4.3.1.1 | nev:NTE_00759 | -
rxn00503_c: (S)-1-Pyrroline-5-Carboxylate:Nad+ Oxidoreductase | 1-Pyrroline-5-carboxylate + 2 H2O + NAD => NADH + L-Glutamate + H+ | cytosol | 1.5.1.12 | - | -